# Sphingolipid metabolism - Enterococcus faecium T110
KEGG pathway eft00600
Organism: Enterococcus faecium T110 (Prokaryotes > Bacteria > Bacilli > Enterococcus)
The steps and any description are KEGG's general ones. This genome's genes are matched to them by orthology.
Class: Metabolism > Lipid metabolism

Reactions:
- Digalactosylceramide => Galactosylceramide. Digalactosylceramide + H2O <=> Galactosylceramide + D-Galactose (R04019, EC 3.2.1.22). Catalysed by alpha-galactosidase: M395_05990.
- Lactosylceramide => Glucosylceramide. Lactosylceramide + H2O <=> Glucosylceramide + D-Galactose (R03355, EC 3.2.1.23). Catalysed by beta-galactosidase: M395_05995, M395_06000.
- alpha-D-Galactosyl-(1->4)-beta-D-galactosyl-(1->4)-beta-D-glucosyl-(1<->1)-ceramide => Lactosylceramide. alpha-D-Galactosyl-(1->4)-beta-D-galactosyl-(1->4)-beta-D-glucosyl-(1<->1)-ceramide + H2O <=> D-Galactose + Lactosylceramide (R03618, EC 3.2.1.22). Catalysed by alpha-galactosidase: M395_05990.
